Transport, extracellular in Streptococcus agalactiae STIR CD 09 (part 2 of 3)
Subsystem of AGORA2 Streptococcus agalactiae STIR CD 09, a genome-scale metabolic model of Streptococcus agalactiae STIR CD 09, version 2.01. It holds 460 reactions and 129 genes.

- Deaminated Amiodarone (M5) [cytosol] → Deaminated Amiodarone (M5) [extracellular space]. beta-glucuronidase reaction product export Deaminated Amiodarone (M5), no gene assigned.
- Diacetyl [cytosol] + H+ [extracellular space] → Diacetyl [extracellular space] + H+ [cytosol]. diacetyl transport out via proton antiport, no gene assigned.
- meso-2,6-Diaminoheptanedioate [extracellular space] + ATP [cytosol] + H2O [cytosol] → meso-2,6-Diaminoheptanedioate [cytosol] + ADP [cytosol] + H+ [cytosol] + phosphate [cytosol]. M-diaminopimelic acid ABC transport, no gene assigned.
- Diclofenac Acyl Glucuronide [extracellular space] → Diclofenac Acyl Glucuronide [cytosol]. transport of D-Glucuronate Diclofenac Acyl Glucuronide, encoded by 1154846.3.1047_58.peg.
- Diclofenac [cytosol] → Diclofenac [extracellular space]. beta-glucuronidase reaction product export Diclofenac, no gene assigned.
- Di-N-Desethylamiodarone Glucuronide Conjugate (DDEA_Glc) [extracellular space] → Di-N-Desethylamiodarone Glucuronide Conjugate (DDEA_Glc) [cytosol]. transport of D-Glucuronate Di-N-Desethylamiodarone Glucuronide Conjugate (DDEA_Glc), encoded by 1154846.3.1047_58.peg.
- Di-N-Desethylamiodarone (DDEA) [cytosol] → Di-N-Desethylamiodarone (DDEA) [extracellular space]. beta-glucuronidase reaction product export Di-N-Desethylamiodarone (DDEA), no gene assigned.
- Desmethylastemozole Glucuronide [extracellular space] → Desmethylastemozole Glucuronide [cytosol]. transport of D-Glucuronate Desmethylastemozole Glucuronide, encoded by 1154846.3.1047_58.peg.
- Desmethylastemizole [cytosol] → Desmethylastemizole [extracellular space]. beta-glucuronidase reaction product export Desmethylastemizole, no gene assigned.
- Digoxin 16-Glucuronide [extracellular space] → Digoxin 16-Glucuronide [cytosol]. transport of D-Glucuronate Digoxin 16-Glucuronide, encoded by 1154846.3.1047_58.peg.
- Digoxin [cytosol] → Digoxin [extracellular space]. beta-glucuronidase reaction product export Digoxin, no gene assigned.
- Deleobuvir Glucuronide [extracellular space] → Deleobuvir Glucuronide [cytosol]. transport of D-Glucuronate Deleobuvir Glucuronide, encoded by 1154846.3.1047_58.peg.
- Deleobuvir [cytosol] → Deleobuvir [extracellular space]. beta-glucuronidase reaction product export Deleobuvir, no gene assigned.
- 5-O-Desmethyl Donepezil [cytosol] → 5-O-Desmethyl Donepezil [extracellular space]. beta-glucuronidase reaction product export 5-O-Desmethyl Donepezil, no gene assigned.
- 6-O-Desmethyldonepezil [cytosol] → 6-O-Desmethyldonepezil [extracellular space]. beta-glucuronidase reaction product export 6-O-Desmethyldonepezil, no gene assigned.
- Donepezil Metabolite M11 [extracellular space] → Donepezil Metabolite M11 [cytosol]. transport of D-Glucuronate Donepezil Metabolite M11, encoded by 1154846.3.1047_58.peg.
- Donepezil Metabolite M12 [extracellular space] → Donepezil Metabolite M12 [cytosol]. transport of D-Glucuronate Donepezil Metabolite M12, encoded by 1154846.3.1047_58.peg.
- Donepezil Metabolite M13 [extracellular space] → Donepezil Metabolite M13 [cytosol]. transport of D-Glucuronate Donepezil Metabolite M13, encoded by 1154846.3.1047_58.peg.
- Donepezil Metabolite M14 [extracellular space] → Donepezil Metabolite M14 [cytosol]. transport of D-Glucuronate Donepezil Metabolite M14, encoded by 1154846.3.1047_58.peg.
- Donepezil Metabolite M9 [cytosol] → Donepezil Metabolite M9 [extracellular space]. beta-glucuronidase reaction product export Donepezil Metabolite M9, no gene assigned.
- Etravarine Dihydroxylated Glucuronide [extracellular space] → Etravarine Dihydroxylated Glucuronide [cytosol]. transport of D-Glucuronate Etravarine Dihydroxylated Glucuronide, encoded by 1154846.3.1047_58.peg.
- Etravarine Dihydroxylated (M4, M5, M6) [cytosol] → Etravarine Dihydroxylated (M4, M5, M6) [extracellular space]. beta-glucuronidase reaction product export Etravarine Dihydroxylated (M4  M5  M6), no gene assigned.
- Dihydroxyvoriconazole Glucuronide [extracellular space] → Dihydroxyvoriconazole Glucuronide [cytosol]. transport of D-Glucuronate Dihydroxyvoriconazole Glucuronide, encoded by 1154846.3.1047_58.peg.
- Dihydroxyvoriconazole [cytosol] → Dihydroxyvoriconazole [extracellular space]. beta-glucuronidase reaction product export Dihydroxyvoriconazole, no gene assigned.
- ATP [cytosol] + 2-deoxy-D-ribose [extracellular space] + H2O [cytosol] → ADP [cytosol] + 2-deoxy-D-ribose [cytosol] + H+ [cytosol] + phosphate [cytosol]. Deoxyribose transport via ABC system, encoded by SAG0122_RS113355 and unknown gene and SAG0122_RS113350 and SAG0122_RS113345.
- Dextrorphan O-Glucuronide [extracellular space] → Dextrorphan O-Glucuronide [cytosol]. transport of D-Glucuronate Dextrorphan O-Glucuronide, encoded by 1154846.3.1047_58.peg.
- Dextrorphan [cytosol] → Dextrorphan [extracellular space]. beta-glucuronidase reaction product export Dextrorphan, no gene assigned.
- H+ [extracellular space] + D-lactate [extracellular space] ⇌ H+ [cytosol] + D-lactate [cytosol]. D-Lactate Transport via Proton Symport, no gene assigned.
- Efavirenz Glucuronide [extracellular space] → Efavirenz Glucuronide [cytosol]. transport of D-Glucuronate Efavirenz Glucuronide, encoded by 1154846.3.1047_58.peg.
- Efavirenz [cytosol] → Efavirenz [extracellular space]. beta-glucuronidase reaction product export Efavirenz, no gene assigned.
- Eltrombopag Glucuronide (M2) [extracellular space] → Eltrombopag Glucuronide (M2) [cytosol]. transport of D-Glucuronate Eltrombopag Glucuronide (M2), encoded by 1154846.3.1047_58.peg.
- Eltrombopag M3 (Glucuronide Conjugate) [extracellular space] → Eltrombopag M3 (Glucuronide Conjugate) [cytosol]. transport of D-Glucuronate Eltrombopag M3 (Glucuronide Conjugate), encoded by 1154846.3.1047_58.peg.
- Eltrombopag M4 (Glucuronide Conjugate) [extracellular space] → Eltrombopag M4 (Glucuronide Conjugate) [cytosol]. transport of D-Glucuronate Eltrombopag M4 (Glucuronide Conjugate), encoded by 1154846.3.1047_58.peg.
- Eltrombopag [cytosol] → Eltrombopag [extracellular space]. beta-glucuronidase reaction product export Eltrombopag, no gene assigned.
- Estradiol c [cytosol] → Estradiol c [extracellular space]. beta-glucuronidase reaction product export estradiol, no gene assigned.
- 17beta-estradiol 3-glucosiduronic acid [extracellular space] → 17beta-estradiol 3-glucosiduronic acid [cytosol]. Transport of estradiol-17-glucuronide, encoded by 1154846.3.1047_58.peg.
- Estriol c [cytosol] → Estriol c [extracellular space]. beta-glucuronidase reaction product export estriol, no gene assigned.
- Estrone cytosol [cytosol] → Estrone cytosol [extracellular space]. beta-glucuronidase reaction product export estrone, no gene assigned.
- estrone 3-glucosiduronic acid [extracellular space] → estrone 3-glucosiduronic acid [cytosol]. Transport of Estrone-3-glucuronide, encoded by 1154846.3.1047_58.peg.
- Ethanol [extracellular space] + H+ [extracellular space] ⇌ Ethanol [cytosol] + H+ [cytosol]. ethanol reversible transport via proton symport, no gene assigned.
- Ezetimibe Glucuronide [extracellular space] → Ezetimibe Glucuronide [cytosol]. transport of D-Glucuronate Ezetimibe Glucuronide, encoded by 1154846.3.1047_58.peg.
- Ezetimibe [cytosol] → Ezetimibe [extracellular space]. beta-glucuronidase reaction product export Ezetimibe, no gene assigned.
- ATP [cytosol] + Fe2+ [extracellular space] + H2O [cytosol] → ADP [cytosol] + Fe2+ [cytosol] + H+ [cytosol] + phosphate [cytosol]. iron (II) transport via ABC system, no gene assigned.
- ATP [cytosol] + Fe3+ [extracellular space] + H2O [cytosol] → ADP [cytosol] + Fe3+ [cytosol] + H+ [cytosol] + phosphate [cytosol]. iron (III) transport via ABC system (EC 3.6.3.30), no gene assigned.
- ATP [cytosol] + Ferrichrome [extracellular space] + H2O [cytosol] → ADP [cytosol] + Ferrichrome [cytosol] + H+ [cytosol] + phosphate [cytosol]. Ferrichrome transport via ABC module, encoded by (unknown gene and SAG0122_RS117665 and unknown genes and (SAG0122_RS111030 or SAG0122_RS117655) and unknown gene).
- ATP [cytosol] + 2 Citrate [extracellular space] + Fe3+ [extracellular space] + H2O [cytosol] → ADP [cytosol] + 2 Citrate [cytosol] + Fe3+ [cytosol] + H+ [cytosol] + phosphate [cytosol]. iron (III) dicitrate transport via ABC system, encoded by SAG0122_RS117650.
- ATP [cytosol] + Folate [cytosol] + H2O [cytosol] → ADP [cytosol] + Folate [extracellular space] + H+ [cytosol] + phosphate [cytosol]. Folate Transport by ABCa11, encoded by 1154846.3.798_27.peg or 1154846.3.799_27.peg or 1154846.3.800_26.peg.
- Formate [extracellular space] ⇌ Formate [cytosol]. formate transport via diffusion, no gene assigned.
- D-Fructose [extracellular space] + Phosphoenolpyruvate [cytosol] → D-Fructose 1-phosphate [cytosol] + Pyruvate [cytosol]. D-fructose transport via PEP:Pyr PTS, encoded by SAG0122_RS110790 and unknown gene and SAG0122_RS111255 and SAG0122_RS111255 and SAG0122_RS111255.
- fluvstatin-glucuronide [extracellular space] → fluvstatin-glucuronide [cytosol]. transport of D-Glucuronate fluvstatin-glucuronide, encoded by 1154846.3.1047_58.peg.
- des-isopropyl-dihydro-fluvastatin-tetranor-glucuronide [extracellular space] → des-isopropyl-dihydro-fluvastatin-tetranor-glucuronide [cytosol]. transport of D-Glucuronate des-isopropyl-dihydro-fluvastatin-tetranor-glucuronide, encoded by 1154846.3.1047_58.peg.
- des-isopropyl-dihydro-fluvastatin-tetranor [cytosol] → des-isopropyl-dihydro-fluvastatin-tetranor [extracellular space]. beta-glucuronidase reaction product export des-isopropyl-dihydro-fluvastatin-tetranor, no gene assigned.
- fluvastatin [cytosol] → fluvastatin [extracellular space]. beta-glucuronidase reaction product export fluvastatin, no gene assigned.
- galactitol [extracellular space] + Phosphoenolpyruvate [cytosol] → Galactitol 1-phosphate [cytosol] + Pyruvate [cytosol]. Galactitol transport via PEP:Pyr PTS, encoded by SAG0122_RS110790 and (SAG0122_RS114870 or SAG0122_RS114885 or SAG0122_RS112045) and SAG0122_RS114875 and (SAG0122_RS114865 or SAG0122_RS114890) and unknown gene.
- ATP [cytosol] + D-Galactose [extracellular space] + H2O [cytosol] → ADP [cytosol] + D-Galactose [cytosol] + H+ [cytosol] + phosphate [cytosol]. D-galactose transport via ABC system (EC 3.6.3.17), no gene assigned.
- D-Glucosamine [extracellular space] + Phosphoenolpyruvate [cytosol] → D-Glucosamine 6-phosphate [cytosol] + Pyruvate [cytosol]. D-glucosamine transport via PEP:Pyr PTS, encoded by SAG0122_RS110790 and unknown gene.
- ATP [cytosol] + gamma-butyrobetaine [extracellular space] + H2O [cytosol] → ADP [cytosol] + gamma-butyrobetaine [cytosol] + H+ [cytosol] + phosphate [cytosol]. gbbtn[c] ABC transport, encoded by SAG0122_RS112005 and SAG0122_RS112005 and SAG0122_RS112010.
- glycolaldehyde [extracellular space] ⇌ glycolaldehyde [cytosol]. Glycoaldehydye reversible transport, no gene assigned.
- glucuronide-conjugate of 3-methoxy-acetaminophen [extracellular space] → glucuronide-conjugate of 3-methoxy-acetaminophen [cytosol]. transport of D-Glucuronate glucuronide-conjugate of 3-methoxy-acetaminophen, encoded by 1154846.3.1047_58.peg.
- D-glucuronate [extracellular space] + H+ [extracellular space] ⇌ D-glucuronate [cytosol] + H+ [cytosol]. glucuronate transport in via proton symport, no gene assigned.
- ATP [cytosol] + D-glucose [extracellular space] + H2O [cytosol] → ADP [cytosol] + D-glucose [cytosol] + H+ [cytosol] + phosphate [cytosol]. D-glucose transport via ABC system (EC 3.6.3.17), encoded by unknown genes and SAG0122_RS114845) or SAG0122_RS112350.
- D-glucose [extracellular space] + Phosphoenolpyruvate [cytosol] → D-Glucose 6-phosphate [cytosol] + Pyruvate [cytosol]. D-glucose transport via PEP:Pyr PTS, encoded by (unknown gene and SAG0122_RS110790 and unknown genes or (SAG0122_RS117760 and SAG0122_RS117760).
- Galantamine Glucuronide [extracellular space] → Galantamine Glucuronide [cytosol]. transport of D-Glucuronate Galantamine Glucuronide, encoded by 1154846.3.1047_58.peg.
- Galantamine [cytosol] → Galantamine [extracellular space]. beta-glucuronidase reaction product export Galantamine, no gene assigned.
- L-glutamate [extracellular space] + H+ [extracellular space] ⇌ L-glutamate [cytosol] + H+ [cytosol]. L-glutamate transport via proton symport, reversible, no gene assigned.
- ATP [cytosol] + Glycyl-L-asparagine [extracellular space] + H2O [cytosol] → ADP [cytosol] + Glycyl-L-asparagine [cytosol] + H+ [cytosol] + phosphate [cytosol]. Glycyl-L-asparagine transport via ABC system, encoded by SAG0122_RS113505 or (SAG0122_RS113495 or SAG0122_RS116840) or (SAG0122_RS116845 or SAG0122_RS113500) or SAG0122_RS113485.
- ATP [cytosol] + Glycyl-L-aspartate [extracellular space] + H2O [cytosol] → ADP [cytosol] + Glycyl-L-aspartate [cytosol] + H+ [cytosol] + phosphate [cytosol]. Glycyl-L-aspartate transport via ABC system, encoded by SAG0122_RS113505 or (SAG0122_RS113495 or SAG0122_RS116840) or (SAG0122_RS113500 or SAG0122_RS116845) or SAG0122_RS113485.
- ATP [cytosol] + glycine betaine [extracellular space] + H2O [cytosol] → ADP [cytosol] + glycine betaine [cytosol] + H+ [cytosol] + phosphate [cytosol]. Glycine betaine transport via ABC system, encoded by (SAG0122_RS112010 and SAG0122_RS112005 and SAG0122_RS112005) or SAG0122_RS115090 or SAG0122_RS112010.
- glycine betaine [extracellular space] + H+ [extracellular space] ⇌ glycine betaine [cytosol] + H+ [cytosol]. Glycine betaine transport via proton symport, reversible, encoded by SAG0122_RS115580.
- Glycerol 3-phosphate [extracellular space] + H+ [extracellular space] → Glycerol 3-phosphate [cytosol] + H+ [cytosol]. glycerol-3-phosphate transport in via proton symport irreversible, encoded by SAG0122_RS0109565.
- ATP [cytosol] + Gly-Cys [extracellular space] + H2O [cytosol] → ADP [cytosol] + Gly-Cys [cytosol] + H+ [cytosol] + phosphate [cytosol]. Gly-Cys ABC transporter, encoded by SAG0122_RS113505 or (SAG0122_RS116840 or SAG0122_RS113495) or (SAG0122_RS116845 or SAG0122_RS113500) or SAG0122_RS113485.
- Glycerol [cytosol] ⇌ Glycerol [extracellular space]. Glycerol Transport via Channel, encoded by SAG0122_RS112685 or SAG0122_RS118555.
- ATP [cytosol] + Glycyl-L-glutamine [extracellular space] + H2O [cytosol] → ADP [cytosol] + Glycyl-L-glutamine [cytosol] + H+ [cytosol] + phosphate [cytosol]. Glycyl-L-glutamine transport via ABC system, encoded by SAG0122_RS113505 or (SAG0122_RS113495 or SAG0122_RS116840) or (SAG0122_RS113500 or SAG0122_RS116845) or SAG0122_RS113485.
- ATP [cytosol] + Glycyl-L-glutamate [extracellular space] + H2O [cytosol] → ADP [cytosol] + Glycyl-L-glutamate [cytosol] + H+ [cytosol] + phosphate [cytosol]. Glycyl-L-glutamate transport via ABC system, encoded by SAG0122_RS113505 or (SAG0122_RS116840 or SAG0122_RS113495) or (SAG0122_RS116845 or SAG0122_RS113500) or SAG0122_RS113485.
- Glycylleucine [extracellular space] + H+ [extracellular space] → Glycylleucine [cytosol] + H+ [cytosol]. Transport of Glycylleucine by the Apical Pept1 Amino Acid Transporters, encoded by SAG0122_RS113505 or (SAG0122_RS116840 or SAG0122_RS113495) or (SAG0122_RS116845 or SAG0122_RS113500) or SAG0122_RS113485.
- ATP [cytosol] + Glycyl-L-methionine [extracellular space] + H2O [cytosol] → ADP [cytosol] + Glycyl-L-methionine [cytosol] + H+ [cytosol] + phosphate [cytosol]. Glycyl-L-methionine transport via ABC system, encoded by SAG0122_RS113505 or (SAG0122_RS116840 or SAG0122_RS113495) or (SAG0122_RS116845 or SAG0122_RS113500) or SAG0122_RS113485.
- ATP [cytosol] + Glycylphenylalanine [extracellular space] + H2O [cytosol] → ADP [cytosol] + Glycylphenylalanine [cytosol] + H+ [cytosol] + phosphate [cytosol]. Glycyl-L-phenylalanine transport via ABC system, encoded by SAG0122_RS113505 or (SAG0122_RS116840 or SAG0122_RS113495) or (SAG0122_RS113500 or SAG0122_RS116845) or SAG0122_RS113485.
- ATP [cytosol] + Glycylproline [extracellular space] + H2O [cytosol] → ADP [cytosol] + Glycylproline [cytosol] + H+ [cytosol] + phosphate [cytosol]. Glycyl-L-proline transport via ABC system, encoded by SAG0122_RS113505 or (SAG0122_RS113495 or SAG0122_RS116840) or (SAG0122_RS116845 or SAG0122_RS113500) or SAG0122_RS113485.
- ATP [cytosol] + Glycyl-L-tyrosine [extracellular space] + H2O [cytosol] → ADP [cytosol] + Glycyl-L-tyrosine [cytosol] + H+ [cytosol] + phosphate [cytosol]. Glycyl-L-tyrosine transport via ABC system, encoded by SAG0122_RS113505 or (SAG0122_RS116840 or SAG0122_RS113495) or (SAG0122_RS113500 or SAG0122_RS116845) or SAG0122_RS113485.
- Gemfibrozil 1-O-Beta-Glucuronide [extracellular space] → Gemfibrozil 1-O-Beta-Glucuronide [cytosol]. transport of D-Glucuronate Gemfibrozil 1-O-Beta-Glucuronide, encoded by 1154846.3.1047_58.peg.
- M3 Glucuronide [extracellular space] → M3 Glucuronide [cytosol]. transport of D-Glucuronate M3 Glucuronide, encoded by 1154846.3.1047_58.peg.
- Gemfibrozil M3 (Benzoic Acid Metabolite) [cytosol] → Gemfibrozil M3 (Benzoic Acid Metabolite) [extracellular space]. beta-glucuronidase reaction product export Gemfibrozil M3 (Benzoic Acid Metabolite), no gene assigned.
- M2 Glucuronide [extracellular space] → M2 Glucuronide [cytosol]. transport of D-Glucuronate M2 Glucuronide, encoded by 1154846.3.1047_58.peg.
- Gemfibrozil M2 (Benzyl Alcohol Metabolite) [cytosol] → Gemfibrozil M2 (Benzyl Alcohol Metabolite) [extracellular space]. beta-glucuronidase reaction product export Gemfibrozil M2 (Benzyl Alcohol Metabolite), no gene assigned.
- M1 Glucuronide [extracellular space] → M1 Glucuronide [cytosol]. transport of D-Glucuronate M1 Glucuronide, encoded by 1154846.3.1047_58.peg.
- Gemfibrozil M1 (4-Ring Hydroxylated Metabolite) [cytosol] → Gemfibrozil M1 (4-Ring Hydroxylated Metabolite) [extracellular space]. beta-glucuronidase reaction product export Gemfibrozil M1 (4-Ring Hydroxylated Metabolite), no gene assigned.
- Gemfibrozil [cytosol] → Gemfibrozil [extracellular space]. beta-glucuronidase reaction product export Gemfibrozil, no gene assigned.
- glucuronide-thiomethyl-acetaminophen conjugate [extracellular space] → glucuronide-thiomethyl-acetaminophen conjugate [cytosol]. transport of D-Glucuronate glucuronide-thiomethyl-acetaminophen conjugate, encoded by 1154846.3.1047_58.peg.
- H2O [extracellular space] ⇌ H2O [cytosol]. H2O Transport via Diffusion, no gene assigned.
- ATP [cytosol] + H2O [cytosol] + Protoheme [extracellular space] → ADP [cytosol] + H+ [cytosol] + Protoheme [cytosol] + phosphate [cytosol]. Heme transport via ABC system (EC 3.6.3.41), no gene assigned.
- L-histidine [cytosol] ⇌ L-histidine [extracellular space]. Transport of L-Histidine by Y+ Transporter, encoded by 1154846.3.377_16.peg.
- 4-Amino-5-hydroxymethyl-2-methylpyrimidine [extracellular space] + ATP [cytosol] + H2O [cytosol] → 4-Amino-5-hydroxymethyl-2-methylpyrimidine [cytosol] + ADP [cytosol] + H+ [cytosol] + phosphate [cytosol]. Hydroxymethylpyrimidine transport via ABC, encoded by 1154846.3.1825_26.peg or 1154846.3.1826_29.peg or 1154846.3.1827_28.peg.
- Hesperetin 3,7-Diglucuronide [extracellular space] → Hesperetin 3,7-Diglucuronide [cytosol]. transport of D-Glucuronate Hesperetin 3 7-Diglucuronide, encoded by 1154846.3.1047_58.peg.
- Hesperetin 3-O-Glucuronide 7-Sulfate [extracellular space] → Hesperetin 3-O-Glucuronide 7-Sulfate [cytosol]. transport of D-Glucuronate Hesperetin 3-O-Glucuronide 7-Sulfate, encoded by 1154846.3.1047_58.peg.
- Hesperetin 3-O-Sulfate [cytosol] → Hesperetin 3-O-Sulfate [extracellular space]. beta-glucuronidase reaction product export Hesperetin 3-O-Sulfate, no gene assigned.
- Hesperetin 7-O-Glucuronide 3-Sulfate [extracellular space] → Hesperetin 7-O-Glucuronide 3-Sulfate [cytosol]. transport of D-Glucuronate Hesperetin 7-O-Glucuronide 3-Sulfate, encoded by 1154846.3.1047_58.peg.
- Hesperetin 7-O-Sulfate [cytosol] → Hesperetin 7-O-Sulfate [extracellular space]. beta-glucuronidase reaction product export Hesperetin 7-O-Sulfate, no gene assigned.
- Hesperetin [cytosol] → Hesperetin [extracellular space]. beta-glucuronidase reaction product export Hesperetin, no gene assigned.
- ibuprofen acyl glucuronide [extracellular space] → ibuprofen acyl glucuronide [cytosol]. transport of D-Glucuronate ibuprofen acyl glucuronide, encoded by 1154846.3.1047_58.peg.
- ibuprofen-S [cytosol] → ibuprofen-S [extracellular space]. beta-glucuronidase reaction product export ibuprofen-S, no gene assigned.
- ATP [cytosol] + H2O [cytosol] + L-isoleucine [extracellular space] → ADP [cytosol] + H+ [cytosol] + L-isoleucine [cytosol] + phosphate [cytosol]. L-isoleucine transport via ABC system, encoded by 1154846.3.462_24.peg or 1154846.3.463_25.peg or 1154846.3.464_26.peg or 1154846.3.465_23.peg or 1154846.3.466_22.peg.
- H+ [extracellular space] + L-isoleucine [extracellular space] ⇌ H+ [cytosol] + L-isoleucine [cytosol]. L-isoleucine reversible transport via proton symport, encoded by SAG0122_RS112615.
- L-isoleucine [extracellular space] + Sodium [extracellular space] → L-isoleucine [cytosol] + Sodium [cytosol]. Transport of L-Isoleucine  via Sodium Symport, encoded by 1154846.3.1393_27.peg or 1154846.3.441_27.peg or 1154846.3.442_27.peg.
- Indomethacin Glucuronide [extracellular space] → Indomethacin Glucuronide [cytosol]. transport of D-Glucuronate Indomethacin Glucuronide, encoded by 1154846.3.1047_58.peg.
- Indomethacin [cytosol] → Indomethacin [extracellular space]. beta-glucuronidase reaction product export Indomethacin, no gene assigned.
- Indanyl Glucuronide M1 [extracellular space] → Indanyl Glucuronide M1 [cytosol]. transport of D-Glucuronate Indanyl Glucuronide M1, encoded by 1154846.3.1047_58.peg.
- Indinavir [cytosol] → Indinavir [extracellular space]. beta-glucuronidase reaction product export Indinavir, no gene assigned.
- Isosorbide 5-Mononitrate 2-Beta-D-Glucuronide [extracellular space] → Isosorbide 5-Mononitrate 2-Beta-D-Glucuronide [cytosol]. transport of D-Glucuronate Isosorbide 5-Mononitrate 2-Beta-D-Glucuronide, encoded by 1154846.3.1047_58.peg.
- Isosorbide 5-Mononitrate [cytosol] → Isosorbide 5-Mononitrate [extracellular space]. beta-glucuronidase reaction product export Isosorbide 5-Mononitrate, no gene assigned.
- Ketoprofen Glucuronide [extracellular space] → Ketoprofen Glucuronide [cytosol]. transport of D-Glucuronate Ketoprofen Glucuronide, encoded by 1154846.3.1047_58.peg.
- Ketoprofen (2-(3-Benzoylphenyl)Propionic Acid) [cytosol] → Ketoprofen (2-(3-Benzoylphenyl)Propionic Acid) [extracellular space]. beta-glucuronidase reaction product export Ketoprofen (2-(3-Benzoylphenyl)Propionic Acid), no gene assigned.
- ATP [cytosol] + H2O [cytosol] + L-leucine [extracellular space] → ADP [cytosol] + H+ [cytosol] + L-leucine [cytosol] + phosphate [cytosol]. L-leucine transport via ABC system, encoded by 1154846.3.462_24.peg or 1154846.3.463_25.peg or 1154846.3.464_26.peg or 1154846.3.465_23.peg or 1154846.3.466_22.peg.
- H+ [extracellular space] + L-leucine [extracellular space] ⇌ H+ [cytosol] + L-leucine [cytosol]. L-leucine reversible transport via proton symport, encoded by SAG0122_RS112615.
- L-leucine [extracellular space] + Sodium [extracellular space] → L-leucine [cytosol] + Sodium [cytosol]. Transport of L-Leucine via Sodium Symport, encoded by 1154846.3.1393_27.peg or 1154846.3.441_27.peg or 1154846.3.442_27.peg.
- Losartan-E3174/ losartan-M6 [cytosol] → Losartan-E3174/ losartan-M6 [extracellular space]. beta-glucuronidase reaction product export Losartan-E3174/ losartan-M6, no gene assigned.
- Losartan-N1-glucuronide [extracellular space] → Losartan-N1-glucuronide [cytosol]. transport of D-Glucuronate Losartan-N1-glucuronide, encoded by 1154846.3.1047_58.peg.
- Losartan-M4 (glucuronide derivative) [extracellular space] → Losartan-M4 (glucuronide derivative) [cytosol]. transport of D-Glucuronate Losartan-M4 (glucuronide derivative), encoded by 1154846.3.1047_58.peg.
- Losartan-N2-glucuronide / Losartan-M7 [extracellular space] → Losartan-N2-glucuronide / Losartan-M7 [cytosol]. transport of D-Glucuronate Losartan-N2-glucuronide / Losartan-M7, encoded by 1154846.3.1047_58.peg.
- Losartan [cytosol] → Losartan [extracellular space]. beta-glucuronidase reaction product export Losartan, no gene assigned.
- H+ [extracellular space] + L-lysine [extracellular space] ⇌ H+ [cytosol] + L-lysine [cytosol]. L-lysine reversible transport via proton symport, encoded by 1154846.3.1207_25.peg.
- H+ [extracellular space] + L-lactate [extracellular space] ⇌ H+ [cytosol] + L-lactate [cytosol]. L-Lactate Reversible Transport via Proton Symport, no gene assigned.
- ATP [cytosol] + H2O [cytosol] + Maltohexaose [extracellular space] → ADP [cytosol] + H+ [cytosol] + Maltohexaose [cytosol] + phosphate [cytosol]. maltohexaose transport via ABC system, encoded by SAG0122_RS117305 or SAG0122_RS117310 or SAG0122_RS117300.
- ATP [cytosol] + H2O [cytosol] + maltotriose [extracellular space] → ADP [cytosol] + H+ [cytosol] + maltotriose [cytosol] + phosphate [cytosol]. Maltotriose transport via ABC system (EC 3.6.3), encoded by SAG0122_RS117300 and SAG0122_RS117310 and unknown gene and SAG0122_RS117305.
- ATP [cytosol] + H2O [cytosol] + Maltose [extracellular space] → ADP [cytosol] + H+ [cytosol] + Maltose [cytosol] + phosphate [cytosol]. maltose transport via ABC system (EC 3.6.3.19), encoded by unknown genes and SAG0122_RS114845) or SAG0122_RS112350 or (SAG0122_RS117300 and SAG0122_RS117310 and SAG0122_RS117305).
- Maltose [extracellular space] + Phosphoenolpyruvate [cytosol] → Maltose 6-phosphate [cytosol] + Pyruvate [cytosol]. maltose transport via PEP:Pyr PTS, encoded by unknown gene and SAG0122_RS117760 and SAG0122_RS117760 and SAG0122_RS110790.
- ATP [cytosol] + H2O [cytosol] + mannotriose (beta-1,4) [extracellular space] → ADP [cytosol] + H+ [cytosol] + mannotriose (beta-1,4) [cytosol] + phosphate [cytosol]. mannotriose transport via ABC transporter, no gene assigned.
- D-Mannose [extracellular space] + Phosphoenolpyruvate [cytosol] → D-Mannose 6-phosphate [cytosol] + Pyruvate [cytosol]. D-mannose transport via PEP:Pyr PTS, encoded by (SAG0122_RS118060 or SAG0122_RS117705) or (SAG0122_RS118050 and unknown gene and SAG0122_RS118055 and SAG0122_RS118050 and SAG0122_RS110790).
- Midazolam-Glucuronide [extracellular space] → Midazolam-Glucuronide [cytosol]. transport of D-Glucuronate Midazolam-glucuronide, encoded by 1154846.3.1047_58.peg.
- Midazolam Glucuronide [extracellular space] → Midazolam Glucuronide [cytosol]. transport of D-Glucuronate Midazolam Glucuronide, encoded by 1154846.3.1047_58.peg.
- Midazolam [cytosol] → Midazolam [extracellular space]. beta-glucuronidase reaction product export Midazolam, no gene assigned.
- ATP [cytosol] + H2O [cytosol] + L-methionyl-L-alanine [extracellular space] → ADP [cytosol] + H+ [cytosol] + L-methionyl-L-alanine [cytosol] + phosphate [cytosol]. L-methionyl-L-alanine transport via ABC system, encoded by SAG0122_RS113505 or (SAG0122_RS116840 or SAG0122_RS113495) or (SAG0122_RS113500 or SAG0122_RS116845) or SAG0122_RS113485.
- ATP [cytosol] + H2O [cytosol] + D-Methionine [extracellular space] → ADP [cytosol] + H+ [cytosol] + D-Methionine [cytosol] + phosphate [cytosol]. D-methionine transport via ABC system, encoded by unknown gene and (SAG0122_RS113905 or SAG0122_RS113070 or SAG0122_RS112640) and (SAG0122_RS113910 or SAG0122_RS112625).
- ATP [cytosol] + H2O [cytosol] + L-Methionine Sulfoxide [extracellular space] → ADP [cytosol] + H+ [cytosol] + L-Methionine Sulfoxide [cytosol] + phosphate [cytosol]. L-methionine S-oxide transport via ABC system, encoded by (SAG0122_RS113910 or SAG0122_RS112625) and unknown gene and (SAG0122_RS113070 or SAG0122_RS112640 or SAG0122_RS113905).
- ATP [cytosol] + H2O [cytosol] + L-methionine-R-sulfoxide [extracellular space] → ADP [cytosol] + H+ [cytosol] + L-methionine-R-sulfoxide [cytosol] + phosphate [cytosol]. L-methionine R-oxide transport via ABC system, encoded by (SAG0122_RS112625 or SAG0122_RS113910) and (SAG0122_RS112640 or SAG0122_RS113070 or SAG0122_RS113905) and unknown gene.
- ATP [cytosol] + H2O [cytosol] + L-methionine [extracellular space] → ADP [cytosol] + H+ [cytosol] + L-methionine [cytosol] + phosphate [cytosol]. L-methionine transport via ABC system, encoded by 1154846.3.1095_23.peg or 1154846.3.1096_24.peg or 1154846.3.1097_25.peg or 1154846.3.1177_23.peg or 1154846.3.1289_25.peg or 1154846.3.1390_23.peg or 1154846.3.1395_26.peg or 1154846.3.1396_27.peg or 1154846.3.1397_27.peg or 1154846.3.1398_28.peg or 1154846.3.596_23.peg or 1154846.3.6_23.peg.
- Misonidazole Glucuronide [extracellular space] → Misonidazole Glucuronide [cytosol]. transport of D-Glucuronate Misonidazole Glucuronide, encoded by 1154846.3.1047_58.peg.
- Misonidazole [cytosol] → Misonidazole [extracellular space]. beta-glucuronidase reaction product export Misonidazole, no gene assigned.
- D-Mannitol [extracellular space] + Phosphoenolpyruvate [cytosol] → D-Mannitol 1-phosphate [cytosol] + Pyruvate [cytosol]. mannitol transport via PEP:Pyr PTS, encoded by unknown genes and SAG0122_RS110790 and unknown gene.
- ATP [cytosol] + H2O [cytosol] + Mn2+ [extracellular space] → ADP [cytosol] + H+ [cytosol] + Mn2+ [cytosol] + phosphate [cytosol]. manganese transport via ABC system (EC 3.6.3.35), encoded by unknown gene and SAG0122_RS116785 and SAG0122_RS116775 and SAG0122_RS116780.
- H+ [extracellular space] + Mn2+ [extracellular space] → H+ [cytosol] + Mn2+ [cytosol]. manganese transport in via proton symport, encoded by SAG0122_RS115505.
- Morphine 3-Glucuronide [extracellular space] → Morphine 3-Glucuronide [cytosol]. transport of D-Glucuronate Morphine 3-Glucuronide, encoded by 1154846.3.1047_58.peg.
- Morphine 6-Glucuronide [extracellular space] → Morphine 6-Glucuronide [cytosol]. transport of D-Glucuronate Morphine 6-Glucuronide, encoded by 1154846.3.1047_58.peg.
- Morphine [cytosol] → Morphine [extracellular space]. beta-glucuronidase reaction product export Morphine, no gene assigned.
- Metronidazole Beta-D-Glucuronide [extracellular space] → Metronidazole Beta-D-Glucuronide [cytosol]. transport of D-Glucuronate Metronidazole Beta-D-Glucuronide, encoded by 1154846.3.1047_58.peg.
- Metronidazole [cytosol] → Metronidazole [extracellular space]. beta-glucuronidase reaction product export Metronidazole, no gene assigned.
- ATP [cytosol] + H2O [cytosol] + Nicotinate [extracellular space] → ADP [cytosol] + H+ [cytosol] + Nicotinate [cytosol] + phosphate [cytosol]. Nicotinic acid transport in via ABC transporter, encoded by 1154846.3.1426.peg.